Model Exported from COBRA Toolbox (felipeg210303/Bacillus_GEMs_Paper): Extracellular exchange
Organism: an organism or community that the file does not name
350 reactions and 1 gene.

reaction | equation | compartment | EC | gene rule | PMID
EX_15dap_e: 1,5-Diaminopentane exchange | 1,5-Diaminopentane → | extracellular space | - | EX | -
EX_23camp_e: 2,3-Cyclic AMP exchange | 2,3-Cyclic AMP → | extracellular space | - | EX | -
EX_23ccmp_e: 2,3-Cyclic CMP exchange | 2,3-Cyclic CMP → | extracellular space | - | EX | -
EX_23cgmp_e: 2,3-Cyclic GMP exchange | 2,3-Cyclic GMP → | extracellular space | - | EX | -
EX_23cump_e: 2,3-Cyclic UMP exchange | 2,3-Cyclic UMP → | extracellular space | - | EX | -
EX_23dappa_e: 2,3-diaminopropionate exchange | 2,3-diaminopropionate → | extracellular space | - | EX | -
EX_26dap__M_e: Meso-2,6-Diaminoheptanedioate exchange | Meso-2,6-Diaminoheptanedioate → | extracellular space | - | EX | -
EX_2dmmq7_e: 2dmmq7|2-Demethylmenaquinone 7|2-demethyl menaquinone|2-Demethylmenaquinone exchange | 2-Demethylmenaquinone 7 → | extracellular space | - | EX | -
EX_ala_L_thr__L_e: Ala-L-Thr-L exchange | Ala-L-Thr-L → | extracellular space | - | EX | -
EX_gly_leu_e: Gly-Leu exchange | Gly-Leu → | extracellular space | - | EX | -
EX_glyglygln_e: Glycine-glycine-glutamine tripeptide exchange | Glycine-glycine-glutamine tripeptide → | extracellular space | - | EX | -
EX_lysglugly_e: Lysine-glutamine-glycine tripeptide exchange | Lysine-glutamine-glycine tripeptide → | extracellular space | - | EX | -
EX_prohisglu_e: Proline-histidine-glutamine tripeptide exchange | Proline-histidine-glutamine tripeptide → | extracellular space | - | EX | -
EX_serglugly_e: Serine-glutamine-glycine tripeptide exchange | Serine-glutamine-glycine tripeptide → | extracellular space | - | EX | -
EX_2ddglcn_e: 2-Dehydro-3-deoxy-D-gluconate exchange | 2-Dehydro-3-deoxy-D-gluconate → | extracellular space | - | EX | -
EX_2hxmp_e: 2  Hydroxymethyl phenol exchange | 2 Hydroxymethyl phenol → | extracellular space | - | EX | -
EX_2obut_e: 2-Oxobutanoate exchange | 2-Oxobutanoate → | extracellular space | - | EX | -
EX_2pg_e: D Glycerate 2 phosphate exchange | D-Glycerate 2-phosphate → | extracellular space | - | EX | -
EX_2pglyc_e: 2 Phosphoglycolate exchange | 2-Phosphoglycolate → | extracellular space | - | EX | -
EX_3amba_e: 3 aminobutanoic acid exchange | 3 aminobutanoic acid → | extracellular space | - | EX | -
EX_3amp_e: 3-AMP exchange | 3 AMP → | extracellular space | - | EX | -
EX_3cmp_e: 3-cmp exchange | 3 CMP → | extracellular space | - | EX | -
EX_3gmp_e: 3-GMP exchange | Guanosine 3 phosphate → | extracellular space | - | EX | -
EX_3pg_e: 3 Phospho D glycerate exchange | 3-Phospho-D-glycerate → | extracellular space | - | EX | -
EX_3ump_e: 3-UMP exchange | 3 UMP → | extracellular space | - | EX | -
EX_4abut_e: 4-Aminobutanoate exchange | 4-Aminobutanoate → | extracellular space | - | EX | -
EX_4abz_e: 4 Aminobenzoate exchange | 4-Aminobenzoate → | extracellular space | - | EX | -
EX_4hba_e: 4-Hydroxy-benzyl alcohol exchange | 4-Hydroxy-benzyl alcohol → | extracellular space | - | EX | -
EX_4hbz_e: EX 4hbz LPAREN e RPAREN | 4-Hydroxybenzoate → | extracellular space | - | EX | -
EX_4hoxpac_e: 4 hydroxy phenylacetic acid exhcnage | 4 Hydroxyphenylacetic acid → | extracellular space | - | EX | -
EX_4hthr_e: 4-Hydroxy-L-threonine Exchange | 4-Hydroxy-L-threonine → | extracellular space | - | EX | -
EX_5dglcn_e: 5-Dehydro-D-gluconate exchange | 5-Dehydro-D-gluconate → | extracellular space | - | EX | -
EX_5mtr_e: 5-Methylthio-D-ribose exchange | 5-Methylthio-D-ribose → | extracellular space | - | EX | -
EX_6pgc_e: 6 Phospho D gluconate exchange | 6-Phospho-D-gluconate → | extracellular space | - | EX | -
EX_LalaDglu_e: L-alanine-D-glutamate exchange | L-alanine-D-glutamate → | extracellular space | - | EX | -
EX_LalaLglu_e: L-alanine-L-glutamate exchange | L-alanine-L-glutamate → | extracellular space | - | EX | -
EX_Larab_e: Alpha L Arabinan exchange | Alpha L Arabinan → | extracellular space | - | EX | -
EX_Lcyst_e: L-Cysteate exchange | L-Cysteate → | extracellular space | - | EX | -
EX_abt__L_e: L Arabinitol exchange | L Arabinitol → | extracellular space | - | EX | -
EX_ac_e: Acetate exchange | Acetate → | extracellular space | - | EX | -
EX_acac_e: Acetoacetate exchange | Acetoacetate → | extracellular space | - | EX | -
EX_acald_e: Acetaldehyde exchange | Acetaldehyde → | extracellular space | - | EX | -
EX_acgam1p_e: N-Acetyl-D-glucosamine 1-phosphate exchange | N-Acetyl-D-glucosamine 1-phosphate → | extracellular space | - | EX | -
EX_acgam_e: N-Acetyl-D-glucosamine exchange | N-Acetyl-D-glucosamine → | extracellular space | - | EX | -
EX_acnam_e: N-Acetylneuraminate exchange | N-Acetylneuraminate → | extracellular space | - | EX | -
EX_acon_C_e: Cisaconitate exchange | Cis-Aconitate → | extracellular space | - | EX | -
EX_acser_e: O-Acetyl-L-serine exchange | O-Acetyl-L-serine → | extracellular space | - | EX | -
EX_actn__R_e: EX actn R LPAREN e RPAREN | R Acetoin → | extracellular space | - | EX | -
EX_ad_e: EX ad LPAREN e RPAREN | Acetamide → | extracellular space | - | EX | -
EX_ade_e: Adenine exchange | Adenine → | extracellular space | - | EX | -
EX_adn_e: Adenosine exchange | Adenosine → | extracellular space | - | EX | -
EX_agm_e: Agmatine exchange | Agmatine → | extracellular space | - | EX | -
EX_ala_B_e: Beta-Alanine exchange | Beta-Alanine → | extracellular space | - | EX | -
EX_ala_L_asp__L_e: Ala L asp L exchange | Ala L asp L → | extracellular space | - | EX | -
EX_ala_L_glu__L_e: Ala L glu L exchange | Ala L glu L → | extracellular space | - | EX | -
EX_ala__D_e: D-Alanine exchange | D-Alanine → | extracellular space | - | EX | -
EX_ala__L_e: L-Alanine exchange | L-Alanine → | extracellular space | - | EX | -
EX_alaala_e: D-Alanyl-D-alanine exchange | D-Alanyl-D-alanine → | extracellular space | - | EX | -
EX_alltn_e: Allantoin exchange | Allantoin → | extracellular space | - | EX | -
EX_amp_e: AMP exchange | AMP → | extracellular space | - | EX | -
EX_amylase_e: Mature Bacillus subtilis amylase exchange | Mature Bacillus subtilis amylase → | extracellular space | - | EX | -
EX_antim_e: Antimonite exchange | Antimonite → | extracellular space | - | EX | -
EX_arab__D_e: D Arabinose exchange | D-Arabinose → | extracellular space | - | EX | -
EX_arab__L_e: L-Arabinose exchange | L-Arabinose → | extracellular space | - | EX | -
EX_arbt_e: Arbutin exchange | Arbutin → | extracellular space | - | EX | -
EX_arg__L_e: L-Arginine exchange | L-Arginine → | extracellular space | - | EX | -
EX_argp_e: L Arginine phosphate exchange | L Arginine phosphate → | extracellular space | - | EX | -
EX_arsenb_e: ARSENOBETAINE exchange | ARSENOBETAINE → | extracellular space | - | EX | -
EX_asn__L_e: L-Asparagine exchange | L-Asparagine → | extracellular space | - | EX | -
EX_aso3_e: Arsenite exchange | Arsenite → | extracellular space | - | EX | -
EX_aso4_e: Arsenate exchange | Arsenate → | extracellular space | - | EX | -
EX_asp__D_e: D-Aspartate exchange | D-Aspartate → | extracellular space | - | EX | -
EX_asp__L_e: L-Aspartate exchange | L-Aspartate → | extracellular space | - | EX | -
EX_atp_e: EX atp LPAREN e RPAREN | ATP → | extracellular space | - | EX | -
EX_bilea_e: Bile acid exchange | Bile acid → | extracellular space | - | EX | -
EX_btn_e: Biotin exchange | Biotin → | extracellular space | - | EX | -
EX_but_e: Butyrate (n-C4:0) exchange | Butyrate (n-C4:0) → | extracellular space | - | EX | -
EX_buts_e: Butanesulfonate exchange | Butanesulfonate → | extracellular space | - | EX | -
EX_butso3_e: Butanesulfonate exchange | Butanesulfonate → | extracellular space | - | EX | -
EX_bz_e: Benzoate exchange | Benzoate → | extracellular space | - | EX | -
EX_ca2_e: Calcium exchange | Calcium ⇌ | extracellular space | 3.6.3.8 | EX | -
EX_cbl2_e: Cob II alamin exchange | Cob II alamin → | extracellular space | - | EX | -
EX_cd2_e: Cadmium exchange | Cadmium → | extracellular space | - | EX | -
EX_cellb_e: Cellobiose exchange | Cellobiose → | extracellular space | - | EX | -
EX_cgly_e: Cys-Gly exchange | Cys Gly → | extracellular space | - | EX | -
EX_chitob_e: Chitobiose exchange | Chitobiose → | extracellular space | - | EX | -
EX_chol_e: Choline exchange | Choline → | extracellular space | - | EX | -
EX_chols_e: EX chols LPAREN e RPAREN | Choline sulfate → | extracellular space | - | EX | -
EX_chor_e: Chorismate exchange | Chorismate → | extracellular space | - | EX | -
EX_cit_e: Citrate exchange | Citrate → | extracellular space | - | EX | -
EX_citr__L_e: L-Citrulline exchange | L-Citrulline → | extracellular space | - | EX | -
EX_cmp_e: CMP exchange | CMP → | extracellular space | - | EX | -
EX_co2_e: CO2 exchange | CO2 ⇌ | extracellular space | - | EX | -
EX_co_e: EX co LPAREN e RPAREN | Carbon monoxide → | extracellular space | - | EX | -
EX_coa_e: EX coa LPAREN e RPAREN | CoA → | extracellular space | - | EX | -
EX_cobalt2_e: Co2+ exchange | Co2+ → | extracellular space | - | EX | -
EX_crn__D_e: D-carnitine exchange | D-Carnitine → | extracellular space | - | EX | -
EX_crn_e: L-Carnitine exchange | L-Carnitine → | extracellular space | - | EX | -
EX_cro4_e: Chromate exchange | Chromate → | extracellular space | - | EX | -
EX_csn_e: Cytosine exchange | Cytosine → | extracellular space | - | EX | -
EX_ctbt_e: Crotonobetaine exchange | Crotonobetaine → | extracellular space | - | EX | -
EX_cu2_e: Cu2+ exchange | Copper → | extracellular space | - | EX | -
EX_cu_e: Cu+ exchange | Cu+ → | extracellular space | - | EX | -
EX_cys__L_e: L-Cysteine exchange | L-Cysteine → | extracellular space | - | EX | -
EX_cysi__L_e: L Cystine exchange | L Cystine → | extracellular space | - | EX | -
EX_cyst__L_e: L Cystine exchange | L-Cystathionine → | extracellular space | - | EX | -
EX_cytd_e: Cytidine exchange | Cytidine → | extracellular space | - | EX | -
EX_damp_e: DAMP exchange | dAMP → | extracellular space | - | EX | -
EX_dca_e: Decanoate (n-C10:0) exchange | Decanoate (n-C10:0) → | extracellular space | - | EX | -
EX_dcmp_e: DCMP exchange | DCMP → | extracellular space | - | EX | -
EX_dcyt_e: Deoxycytidine exchange | Deoxycytidine → | extracellular space | - | EX | -
EX_ddca_e: Dodecanoate (n-C12:0) exchange | Dodecanoate (n-C12:0) → | extracellular space | - | EX | -
EX_dextrin_e: Dextrin exchange | Dextrin → | extracellular space | - | EX | -
EX_dgmp_e: DGMP exchange | DGDP → | extracellular space | - | EX | -
EX_dgsn_e: Deoxyguanosine exchange | Deoxyguanosine → | extracellular space | - | EX | -
EX_dha_e: Dihydroxyacetone exchange | Dihydroxyacetone → | extracellular space | - | EX | -
EX_dimp_e: DIMP exchange | DIMP C10H12N4O7P → | extracellular space | - | EX | -
EX_din_e: Deoxyinosine exchange | Deoxyinosine → | extracellular space | - | EX | -
EX_djenk_e: Djenkolate exchange | Djenkolate → | extracellular space | - | EX | -
EX_drib_e: Deoxy D Ribose exchange | Deoxyribose → | extracellular space | - | EX | -
EX_dtmp_e: DTMP exchange | DTMP → | extracellular space | - | EX | -
EX_dump_e: DUMP exchange | DUMP → | extracellular space | - | EX | -
EX_duri_e: Deoxyuridine exchange | Deoxyuridine → | extracellular space | - | EX | -
EX_dxyl_e: 1-deoxy-D-xylulose Exchange | 1-deoxy-D-xylulose → | extracellular space | - | EX | -
EX_ectoine_e: Ectoine exchange | Ectoine → | extracellular space | - | EX | -
EX_etha_e: Ethanolamine exchange | Ethanolamine → | extracellular space | - | EX | -
EX_eths_e: Ethanesulfonate exchange | Ethanesulfonate → | extracellular space | - | EX | -
EX_ethso3_e: Ethanesulfonate exchange | Ethanesulfonate → | extracellular space | - | EX | -
EX_etoh_e: Ethanol exchange | Ethanol → | extracellular space | - | EX | -
EX_fad_e: Exchange of Flavin adenine dinucleotide oxidized | FAD → | extracellular space | - | EX | -
EX_fald_e: Formaldehyde exchange | Formaldehyde → | extracellular space | - | EX | -
EX_fe2_e: Fe2+ exchange | Fe2+ → | extracellular space | - | EX | -
EX_fe3_e: Fe3+ exchange | Iron (Fe3+) ⇌ | extracellular space | - | EX | -
EX_ferrich_e: Ferrichrome exchange | Ferrichrome → | extracellular space | - | EX | -
EX_ferxa_e: Ferroxamine exchange | Ferroxamine → | extracellular space | - | EX | -
EX_fmn_e: FMN exchange | FMN → | extracellular space | - | EX | -
EX_fol_e: EX fol LPAREN e RPAREN | Folate → | extracellular space | - | EX | -
EX_for_e: Formate exchange | Formate → | extracellular space | - | EX | -
EX_frmd_e: Formamide exchange | Formamide → | extracellular space | - | EX | -
EX_fru_e: D-Fructose exchange | D-Fructose → | extracellular space | - | EX | -
EX_fruur_e: D-Fructuronate exchange | D-Fructuronate → | extracellular space | - | EX | -
EX_fum_e: Fumarate exchange | Fumarate → | extracellular space | - | EX | -
EX_g3pc_e: Sn-Glycero-3-phosphocholine exchange | Sn-Glycero-3-phosphocholine → | extracellular space | - | EX | -
EX_g3pe_e: Sn-Glycero-3-phosphoethanolamine exchange | Sn-Glycero-3-phosphoethanolamine → | extracellular space | - | EX | -
EX_g3pg_e: Glycerophosphoglycerol exchange | Glycerophosphoglycerol → | extracellular space | - | EX | -
EX_g3pi_e: Sn-Glycero-3-phospho-1-inositol exchange | Sn-Glycero-3-phospho-1-inositol → | extracellular space | - | EX | -
EX_g3ps_e: Glycerophosphoserine exchange | Glycerophosphoserine → | extracellular space | - | EX | -
EX_g6p_e: D-Glucose 6-phosphate exchange | D-Glucose 6-phosphate → | extracellular space | - | EX | -
EX_gal1p_e: Alpha-D-Galactose 1-phosphate exchange | Alpha-D-Galactose 1-phosphate → | extracellular space | - | EX | -
EX_galctr__D_e: D-Galactarate exchange | D Galactarate → | extracellular space | - | EX | -
EX_galur_e: D-Galacturonate exchange | D-Galacturonate → | extracellular space | - | EX | -
EX_gam6p_e: D-Glucosamine 6-phosphate exchange | D-Glucosamine 6-phosphate → | extracellular space | - | EX | -
EX_gam_e: D-Glucosamine exchange | D-Glucosamine → | extracellular space | - | EX | -
EX_gbbtn_e: Gamma-butyrobetaine exchange | Gamma-butyrobetaine → | extracellular space | - | EX | -
EX_gdp_e: GDP exchange | GDP → | extracellular space | - | EX | -
EX_glc__D_e: D-Glucose exchange | D-Glucose ⇌ | extracellular space | - | EX | -
EX_glcn__D_e: D-Gluconate exchange | D-Gluconate → | extracellular space | - | EX | -
EX_glcr_e: D-Glucarate exchange | D-Glucarate → | extracellular space | - | EX | -
EX_glcur_e: D-Glucuronate exchange | D-Glucuronate → | extracellular space | - | EX | -
EX_gln__L_e: L-Glutamine exchange | L-Glutamine → | extracellular space | - | EX | -
EX_glu__D_e: D Glutamate exchange | D-Glutamate → | extracellular space | - | EX | -
EX_glu__L_e: L-Glutamate exchange | L-Glutamate → | extracellular space | - | EX | -
EX_gly_asn__L_e: Gly asn L exchange | Gly-Asn → | extracellular space | - | EX | -
EX_gly_asp__L_e: Gly asp L exchange | Gly-Asp → | extracellular space | - | EX | -
EX_gly_e: Glycine exchange | Glycine → | extracellular space | - | EX | -
EX_gly_gln_e: Gly Gln exchange | Gly-Gln → | extracellular space | - | EX | -
EX_gly_glu__L_e: Gly glu L exchange | Gly-Glu → | extracellular space | - | EX | -
EX_gly_pro__L_e: Gly pro L exchange | Gly-Pro → | extracellular space | - | EX | -
EX_glyald_e: D-Glyceraldehyde exchange | D-Glyceraldehyde → | extracellular space | - | EX | -
EX_glyb_e: Glycine betaine exchange | Glycine betaine → | extracellular space | - | EX | -
EX_glyc3p_e: Glycerol 3-phosphate exchange | Glycerol 3-phosphate → | extracellular space | - | EX | -
EX_glyc__R_e: (R)-Glycerate exchange | (R)-Glycerate → | extracellular space | - | EX | -
EX_glyc_e: Glycerol exchange | Glycerol → | extracellular space | - | EX | -
EX_glyclt_e: Glycolate exchange | Glycolate → | extracellular space | - | EX | -
EX_glycogen_e: Glycogen exchange | Glycogen → | extracellular space | - | EX | -
EX_gmp_e: GMP exchange | GMP → | extracellular space | - | EX | -
EX_gsn_e: Guanosine exchange | Guanosine → | extracellular space | - | EX | -
EX_gthox_e: Oxidized glutathione exchange | Oxidized glutathione → | extracellular space | - | EX | -
EX_gthrd_e: Reduced glutathione exchange | Reduced glutathione → | extracellular space | - | EX | -
EX_gtp_e: GTP exchange | GTP → | extracellular space | - | EX | -
EX_gua_e: Guanine exchange | Guanine → | extracellular space | - | EX | -
EX_h2_e: H2 exchange | Hydrogen → | extracellular space | - | EX | -
EX_h2o2_e: Hydrogen peroxide exchange | Hydrogen peroxide → | extracellular space | - | EX | -
EX_h2o_e: H2O exchange | H2O ⇌ | extracellular space | - | EX | -
EX_h2s_e: Hydrogen sulfide exchange | Hydrogen sulfide → | extracellular space | - | EX | -
EX_h_e: H+ exchange | H+ → | extracellular space | - | EX | -
EX_hdca_e: Hexadecanoate (n-C16:0) exchange | Hexadecanoate (n-C16:0) → | extracellular space | - | EX | -
EX_hdcea_e: Hexadecenoate (n-C16:1) exchange | Hexadecenoate (n-C16:1) → | extracellular space | - | EX | -
EX_hexs_e: Hexanesulfonate exchange | Hexanesulfonate → | extracellular space | - | EX | -
EX_hg2_e: Hg2+ exchange | Mercury charged 2 → | extracellular space | - | EX | -
EX_his__L_e: L-Histidine exchange | L-Histidine → | extracellular space | - | EX | -
EX_hom__L_e: L-Homoserine exchange | L-Homoserine → | extracellular space | - | EX | -
EX_hqn_e: Hydroquinone exchange | Hydroquinone → | extracellular space | - | EX | -
EX_hxa_e: Hexanoate (n-C6:0) exchange | Hexanoate (n-C6:0) → | extracellular space | - | EX | -
EX_hxan_e: Hypoxanthine exchange | Hypoxanthine → | extracellular space | - | EX | -
EX_icit_e: Isocitrate exchange | Isocitrate → | extracellular space | - | EX | -
EX_idon__L_e: L-Idonate exchange | L-Idonate → | extracellular space | - | EX | -
EX_ile__L_e: L-Isoleucine exchange | L-Isoleucine → | extracellular space | - | EX | -
EX_imp_e: IMP exchange | IMP → | extracellular space | - | EX | -
EX_indole_e: Indole exchange | Indole → | extracellular space | - | EX | -
EX_inost_e: Myo-Inositol exchange | Myo-Inositol → | extracellular space | - | EX | -
EX_ins_e: Inosine exchange | Inosine → | extracellular space | - | EX | -
EX_isetac_e: Isethionic acid exchange | Isethionic acid → | extracellular space | - | EX | -
EX_istnt_e: Isethionate exchange | Isethionate → | extracellular space | - | EX | -
EX_k_e: K+ exchange | Potassium ⇌ | extracellular space | - | EX | -
EX_lac__D_e: D-lactate exchange | D-Lactate → | extracellular space | - | EX | -
EX_lac__L_e: L-Lactate exchange | L-Lactate → | extracellular space | - | EX | -
EX_lanth_e: Lanthionine exchange | Lanthionine → | extracellular space | - | EX | -
EX_lcts_e: Lactose exchange | Lactose → | extracellular space | - | EX | -
EX_leu__L_e: L-Leucine exchange | L-Leucine → | extracellular space | - | EX | -
EX_lipoate_e: Lipoate exchange | Lipoate → | extracellular space | - | EX | -
EX_lipt_e: Lipoate exchange | Lipoate → | extracellular space | - | EX | -
EX_lys__L_e: L-Lysine exchange | L-Lysine → | extracellular space | - | EX | -
EX_lyx__L_e: L-Lyxose exchange | L-Lyxose → | extracellular space | - | EX | -
EX_madg_e: Alpha Methyl D glucoside exchange | Alpha Methyl D glucoside → | extracellular space | - | EX | -
EX_mal__L_e: L-Malate exchange | L-Malate → | extracellular space | - | EX | -
EX_malt_e: Maltose exchange | Maltose → | extracellular space | - | EX | -
EX_malthp_e: EX malthp LPAREN e RPAREN | Maltoheptaose → | extracellular space | - | EX | -
EX_malthx_e: Maltohexaose exchange | Maltohexaose → | extracellular space | - | EX | -
EX_maltpt_e: Maltopentaose exchange | Maltopentaose → | extracellular space | - | EX | -
EX_malttr_e: Maltotriose exchange | Maltotriose → | extracellular space | - | EX | -
EX_maltttr_e: Maltotetraose exchange | Maltotetraose → | extracellular space | - | EX | -
EX_man1p_e: D Mannose 1 phosphate exchange | D-Mannose 1-phosphate → | extracellular space | - | EX | -
EX_man6p_e: D-Mannose 6-phosphate exchange | D-Mannose 6-phosphate → | extracellular space | - | EX | -
EX_man_e: D-Mannose exchange | D-Mannose → | extracellular space | - | EX | -
EX_mbdg_e: Beta Methylglucoside exchange | Beta Methylglucoside → | extracellular space | - | EX | -
EX_melib_e: Melibiose exchange | Melibiose → | extracellular space | - | EX | -
EX_meoh_e: Methanol exchange | Methanol → | extracellular space | - | EX | -
EX_met_L_ala__L_e: Met L ala L exchange | Met-Ala → | extracellular space | - | EX | -
EX_met__D_e: D-Methionine exchange | D-Methionine → | extracellular space | - | EX | -
EX_met__L_e: L-Methionine exchange | L-Methionine → | extracellular space | - | EX | -
EX_metox__R_e: L methionine R oxide exchange | L methionine R oxide → | extracellular space | - | EX | -
EX_metox_e: L Methionine S oxide exchange | L Methionine S oxide → | extracellular space | - | EX | -
EX_metsox_R__L_e: L-methionine-R-sulfoxide exchange | L-methionine-R-sulfoxide → | extracellular space | - | EX | -
EX_metsox_S__L_e: L-Methionine S-oxide exchange | L-Methionine Sulfoxide → | extracellular space | - | EX | -
EX_mg2_e: Mg exchange | Magnesium ⇌ | extracellular space | - | EX | -
EX_mmet_e: S-Methyl-L-methionine exchange | S-Methyl-L-methionine → | extracellular space | - | EX | -
EX_mn2_e: Mn2+ exchange | Manganese → | extracellular space | - | EX | -
EX_mnl_e: D-Mannitol exchange | D-Mannitol → | extracellular space | - | EX | -
EX_mobd_e: Molybdate exchange | Molybdate → | extracellular space | - | EX | -
EX_mops_e: MOPS exchange | MOPS → | extracellular space | - | EX | -
EX_mso3_e: Methanesulfonate exchange | Methanesulfonate → | extracellular space | - | EX | -
EX_na1_e: Sodium exchange | Sodium ⇌ | extracellular space | - | EX | -
EX_nac_e: Nicotinate exchange | Nicotinate → | extracellular space | - | EX | -
EX_nh4_e: Ammonia exchange | Ammonium ⇌ | extracellular space | - | EX | -
EX_ni2_e: Ni2+ exchange | Nickel → | extracellular space | - | EX | -
EX_nmn_e: NMN exchange | NMN → | extracellular space | - | EX | -
EX_no2_e: Nitrite exchange | Nitrite → | extracellular space | - | EX | -
EX_no3_e: Nitrate exchange | Nitrate → | extracellular space | - | EX | -
EX_no_e: Nitric oxide exchange | Nitric oxide → | extracellular space | - | EX | -
EX_o2_e: O2 exchange | O2 ⇌ | extracellular space | - | EX | -
EX_o2s_e: Superoxide anion exchange | Superoxide anion → | extracellular space | - | EX | -
EX_oaa_e: Oxaloacetate exchange | Oxaloacetate → | extracellular space | 5.3.2.2 | EX | -
EX_ocdca_e: Octadecanoate (n-C18:0) exchange | Octadecanoate (n-C18:0) → | extracellular space | - | EX | -
EX_ocdcea_e: Octadecenoate (n-C18:1) exchange | Octadecenoate (n-C18:1) → | extracellular space | - | EX | -
EX_octa_e: Octanoate (n-C8:0) exchange | Octanoate (n-C8:0) → | extracellular space | - | EX | -
EX_orn_e: Ornithine exchange | Ornithine → | extracellular space | - | EX | -
EX_orot_e: Orotate exchange | Orotate → | extracellular space | - | EX | -
EX_oxa_e: Oxalate exchange | Oxalate → | extracellular space | - | EX | -
EX_pac_e: Phenylacetic acid exchange | Phenylacetic acid → | extracellular space | - | EX | -
EX_pala_e: Palatinose exchange | Palatinose → | extracellular space | - | EX | -
EX_pep_e: Phosphoenolpyruvate exchange | Phosphoenolpyruvate → | extracellular space | - | EX | -
EX_phe__L_e: L-Phenylalanine exchange | L-Phenylalanine → | extracellular space | - | EX | -
EX_pi_e: Phosphate exchange | Phosphate ⇌ | extracellular space | - | EX | -
EX_pnto__R_e: (R)-Pantothenate exchange | (R)-Pantothenate → | extracellular space | - | EX | -
EX_ppa_e: Propionate exchange | Propionate (n-C3:0) → | extracellular space | - | EX | -
EX_ppi_e: Diphosphate exchange | Diphosphate → | extracellular space | - | EX | -
EX_pro__L_e: L-Proline exchange | L-Proline → | extracellular space | - | EX | -
EX_prolb_e: Proline betaine exchange | Proline betaine → | extracellular space | - | EX | -
EX_pser__D_e: D O Phosphoserine exchange | D-O-Phosphoserine → | extracellular space | - | EX | -
EX_pser__L_e: O-Phospho-L-serine exchange | O-Phospho-L-serine → | extracellular space | - | EX | -
EX_pur_e: Puromycin exchange | Puromycin → | extracellular space | - | EX | -
EX_pyr_e: Pyruvate exchange | Pyruvate → | extracellular space | - | EX | -
EX_raffin_e: Raffinose exchange | Raffinose → | extracellular space | - | EX | -
EX_rib__D_e: D-Ribose exchange | D-Ribose → | extracellular space | - | EX | -
EX_ribflv_e: Riboflavin exchange | Riboflavin → | extracellular space | - | EX | -
EX_rmn_e: L-Rhamnose exchange | L-Rhamnose → | extracellular space | - | EX | -
EX_salcn_e: Salicin exchange | Salicin → | extracellular space | - | EX | -
EX_sbt__D_e: D-Sorbitol exchange | D-Sorbitol → | extracellular space | - | EX | -
EX_ser__L_e: L-Serine exchange | L-Serine → | extracellular space | - | EX | -
EX_so4_e: Sulfate exchange | Sulfate ⇌ | extracellular space | - | EX | -
EX_spmd_e: Spermidine exchange | Spermidine → | extracellular space | - | EX | -
EX_srb__L_e: L Sorbose exchange | L Sorbose → | extracellular space | - | EX | -
EX_starch_e: Starch exchange | Starch → | extracellular space | - | EX | -
EX_succ_e: Succinate exchange | Succinate → | extracellular space | - | EX | -
EX_sucr_e: Sucrose exchange | Sucrose → | extracellular space | - | EX | -
EX_sula_e: Sulfoacetate exchange | Sulfoacetate → | extracellular space | - | EX | -
EX_sulfac_e: Sulfoacetate exchange | Sulfoacetate → | extracellular space | - | EX | -
EX_tartr__L_e: L-tartrate exchange | L-tartrate → | extracellular space | - | EX | -
EX_taur_e: Taurine exchange | Taurine → | extracellular space | - | EX | -
EX_thiog_e: Thioglycolate exchange | Thioglycolate → | extracellular space | - | EX | -
EX_thmpp_e: Thiamin diphosphate exchange | Thiamine diphosphate → | extracellular space | - | EX | -
EX_thr__L_e: L-Threonine exchange | L-Threonine → | extracellular space | - | EX | -
EX_thym_e: Thymine exchange | Thymine → | extracellular space | - | EX | -
EX_thymd_e: Thymidine exchange | Thymidine → | extracellular space | - | EX | -
EX_tmp_e: Trimetaphosphate exchange | Trimetaphosphate → | extracellular space | - | EX | -
EX_tre_e: Trehalose exchange | Trehalose → | extracellular space | - | EX | -
EX_trp__L_e: L-Tryptophan exchange | L-Tryptophan → | extracellular space | - | EX | -
EX_ttdca_e: Tetradecanoate (n-C14:0) exchange | Tetradecanoate (n-C14:0) → | extracellular space | - | EX | -
EX_ttdcea_e: Tetradecenoate (n-C14:1) exchange | Tetradecenoate (n-C14:1) → | extracellular space | - | EX | -
EX_ttrcyc_e: Tetracycline exchange | Tetracycline → | extracellular space | - | EX | -
EX_tyr__L_e: L-Tyrosine exchange | L-Tyrosine → | extracellular space | - | EX | -
EX_ump_e: UMP exchange | UMP → | extracellular space | - | EX | -
EX_ura_e: Uracil exchange | Uracil → | extracellular space | - | EX | -
EX_urate_e: Urate exchange | Urate → | extracellular space | - | EX | -
EX_urea_e: Urea exchange | Urea → | extracellular space | - | EX | -
EX_uri_e: Uridine exchange | Uridine → | extracellular space | - | EX | -
EX_val__L_e: L-Valine exchange | L-Valine → | extracellular space | - | EX | -
EX_xan_e: Xanthine exchange | Xanthine → | extracellular space | - | EX | -
EX_xtsn_e: Xanthosine exchange | Xanthosine → | extracellular space | - | EX | -
EX_xyl__D_e: D-Xylose exchange | D-Xylose → | extracellular space | - | EX | -
EX_zn2_e: Zinc exchange | Zinc → | extracellular space | - | EX | -
EX_pydx5p_e: Pyridoxal 5-phosphate exchange | Pyridoxal 5-phosphate → | extracellular space | - | EX | -
EX_14mpACP_e: 14-methyl-pentadecanoyl-ACP exchange | 14-methyl-pentadecanoyl-ACP → | extracellular space | - | EX | -
EX_15mhdACP_e: 15-methyl-hexa-decanoyl-ACP exchange | 15-methyl-hexa-decanoyl-ACP → | extracellular space | - | EX | -
EX_16mhdACP_e: 16-methyl-hexa-decanoyl-ACP exchange | 16-methyl-hexa-decanoyl-ACP → | extracellular space | - | EX | -
EX_16mpACP_e: 16-methyl-pentadecanoyl-ACP exchange | 16-methyl-pentadecanoyl-ACP → | extracellular space | - | EX | -
EX_17mhdACP_e: 17-methyl-hexa-decanoyl-ACP exchange | 17-methyl-hexa-decanoyl-ACP → | extracellular space | - | EX | -
EX_4abutn_e: Exchange of 4-ammoniobutanal | 4-Aminobutanal → | extracellular space | - | EX | -
EX_4ahmmp_e: 4-Amino-5-hydroxymethyl-2-methylpyrimidin e exchange | 4-Amino-5-hydroxymethyl-2-methylpyrimidine → | extracellular space | - | EX | -
EX_Cit_Mg_e: Citrate-Mg exchange | Citrate-Mg → | extracellular space | - | EX | -
EX_acglu_e: Exchange of N-Acetyl-L-Glutamate | N-Acetyl-L-glutamate → | extracellular space | - | EX | -
EX_ala_gln_e: Ala-gln exchange | Ala-Gln → | extracellular space | - | EX | -
EX_ala_his_e: Ala-His exchange | Ala-His → | extracellular space | - | EX | -
EX_ala_leu_e: Ala-leu exchange | Ala-Leu → | extracellular space | - | EX | -
EX_alagly_e: L-alanylglycine exchange | L-alanylglycine → | extracellular space | - | EX | -
EX_amdglc_e: 4-Hydroxy-benzyl alcohol exchange | Alpha-Methyl-D-glucoside → | extracellular space | - | EX | -
EX_arbt6p_e: 4-Hydroxy-benzyl alcohol exchange | Arbutin 6-phosphate → | extracellular space | - | EX | -
EX_butACP_e: Butyryl-ACP (n-C4:0ACP) exchange | Butyryl-ACP (n-C4:0ACP) → | extracellular space | - | EX | -
EX_ch4s_e: EX ch4s LPAREN e RPAREN | Methanethiol → | extracellular space | - | EX | -
EX_dcaACP_e: 4-Hydroxy-benzyl alcohol exchange | Decanoyl-ACP (n-C10:0ACP) → | extracellular space | - | EX | -
EX_dhap_e: Exchange of glycerone phosphate(2-) | Dihydroxyacetone phosphate → | extracellular space | - | EX | -
EX_forglu_e: Exchange of N-Formimidoyl-L-Glutamate | N-Formimidoyl-L-glutamate → | extracellular space | - | EX | -
EX_g6p_B_e: 4-Hydroxy-benzyl alcohol exchange | Beta D glucose 6 phosphate → | extracellular space | - | EX | -
EX_gcald_e: Glycolaldehyde exchange | Glycolaldehyde → | extracellular space | - | EX | -
EX_gly_cys_e: Gly-cys exchange | Gly-Cys → | extracellular space | - | EX | -
EX_gly_met_e: Gly-met exchange | Gly-Met → | extracellular space | - | EX | -
EX_gly_phe_e: Gly-Phe exchange | Gly-Phe → | extracellular space | - | EX | -
EX_gly_tyr_e: Gly-tyr exchange | Gly-Tyr → | extracellular space | - | EX | -
EX_hedACP_e: Hexadecanoyl-acp exchange | Hexadecanoyl-acp → | extracellular space | - | EX | -
EX_mnl1p_e: D-Mannitol 1-phosphate exchange | D-Mannitol 1-phosphate → | extracellular space | - | EX | -
EX_myrsACP_e: Myristoyl-ACP (n-C14:0ACP) exchange | Myristoyl-ACP (n-C14:0ACP) → | extracellular space | - | EX | -
EX_ncam_e: Nicotinamide exchange | Nicotinamide → | extracellular space | - | EX | -
EX_octACP_e: Octodecanoyl-ACP exchange | Octodecanoyl-ACP → | extracellular space | - | EX | -
EX_ppap_e: Propanoyl phosphate exchange | Propanoyl phosphate → | extracellular space | - | EX | -
EX_salc_e: 4-Hydroxy-benzyl alcohol exchange | Salicylate → | extracellular space | - | EX | -
EX_surfactin_e: Surfactin exchange | Surfactin → | extracellular space | - | EX | -
EX_bacillaene_e: Bacillaene exchange | Bacillaene → | extracellular space | - | EX | -
EX_fengycin_e: Fengycin exchange | Fengycin → | extracellular space | - | EX | -
EX_iturinA_e: Iturin A exchange | Iturin A → | extracellular space | - | EX | -